One subsystem of Path2Models BMID000000141100, a genome-scale metabolic model of Dickeya dadantii (strain Ech703): 28 reactions and 78 genes.
The model assigns no subsystems; reactions are grouped by the KEGG pathway of their KEGG reaction, so a group may be only a fragment of its pathway. Arrows are two-way because the pipeline did not curate directions.

1. Succinate:CoA ligase (ADP-forming), EC 6.2.1.4, 6.2.1.5
   ADP + phosphate + succinyl-CoA(5-) <-> CoA + succinate(2-) + ATP  (intracellular)
   Genes: Dd703_1146 or Dd703_1147

2. Succinate:(acceptor) oxidoreductase, EC 1.3.5.1, 1.3.99.1
   H(+) + succinate(2-) + FAD <-> H(+) + FADH2 + fumarate(2-)  (intracellular)
   Genes: Dd703_0468 or Dd703_0469 or Dd703_0470 or Dd703_0471 or Dd703_1140 or Dd703_1141 or Dd703_1142 or Dd703_1143 or Dd703_3126 or Dd703_3181

3. (S)-malate hydro-lyase (fumarate-forming), EC 4.2.1.2
   H2O + fumarate(2-) <-> (S)-malate  (intracellular)
   Genes: Dd703_1901 or Dd703_3184 or MetaCyc_GHJU_1941_MONOMER

4. (S)-malate:NAD+ oxidoreductase, EC 1.1.1.299, 1.1.1.37, 1.1.1.38
   H(+) + NADH(2-) + oxaloacetate <-> NAD(+) + (S)-malate  (intracellular)
   Genes: Dd703_3365

5. succinyl-CoA:malate CoA-transferase, EC 2.8.3.-
   succinyl-CoA(5-) + (S)-malate <-> (S)-malyl-CoA + succinate(2-)  (intracellular)
   Genes: Dd703_1146 or Dd703_1147

6. (S)-3-Hydroxybutanoyl-CoA:NAD+ oxidoreductase, EC 1.1.1.157, 1.1.1.211, 1.1.1.35
   H(+) + NADH(2-) + acetoacetyl-CoA(4-) <-> (S)-3-hydroxybutanoyl-CoA(4-) + NAD(+)  (intracellular)
   Genes: Dd703_2597 or Dd703_3747

7. (S)-3-Hydroxybutanoyl-CoA hydro-lyase, EC 4.2.1.-, 4.2.1.116, 4.2.1.17, 4.2.1.55
   H2O + crotonoyl-CoA(4-) <-> (S)-3-hydroxybutanoyl-CoA(4-)  (intracellular)
   Genes: Dd703_2597 or Dd703_3747 or MetaCyc_GHJU_1401_MONOMER

8. 5-methyltetrahydrofolate:NAD+ oxidoreductase, EC 1.5.1.20
   H(+) + NADH(2-) + (6R)-5,10-methylenetetrahydrofolate <-> 5-methyltetrahydrofolate(2-) + NAD(+)  (intracellular)
   Genes: Dd703_3789 or MetaCyc_GHJU_3883_MONOMER

9. isocitrate hydro-lyase (cis-aconitate-forming), EC 4.2.1.3
   H2O + cis-aconitate(3-) <-> isocitrate(3-)  (intracellular)
   Genes: Dd703_0682 or Dd703_1697

10. Isocitrate:NADP+ oxidoreductase (decarboxylating), EC 1.1.1.42
   CO(2) + 2-oxoglutarate + NADPH <-> NADP(+) + isocitrate(3-)  (intracellular)
   Genes: Dd703_2060

11. 3-hydroxypropionate:NADP+ oxidoreductase, EC 1.1.1.-, 1.1.1.298
   H(+) + 3-oxopropanoate + NADPH <-> NADP(+) + 3-hydroxypropanoate  (intracellular)
   Genes: Dd703_1893

12. 5,10-methylenetetrahydrofolate:NADP+ oxidoreductase, EC 1.5.1.5
   (6R)-5,10-methylenetetrahydrofolate + NADP(+) <-> (6R)-5,10-methenyltetrahydrofolate + NADPH  (intracellular)
   Genes: Dd703_2658 or MetaCyc_GHJU_2704_MONOMER

13. 5,10-Methenyltetrahydrofolate 5-hydrolase (decyclizing), EC 3.5.4.9, 6.3.4.3
   H2O + (6R)-5,10-methenyltetrahydrofolate <-> H(+) + 10-formyltetrahydrofolate(2-)  (intracellular)
   Genes: Dd703_2658 or MetaCyc_GHJU_2704_MONOMER

14. Formate:tetrahydrofolate ligase (ADP-forming), EC 3.5.4.9, 6.3.4.3
   ATP + formate + (6S)-5,6,7,8-tetrahydrofolate <-> 10-formyltetrahydrofolate(2-) + ADP + phosphate  (intracellular)
   Genes: Dd703_1063 or Dd703_2130 or Dd703_3707 or MetaCyc_GHJU_2704_MONOMER

15. formate:NADP+ oxidoreductase, EC 1.2.1.2, 1.2.1.43
   formate + NADP(+) <-> CO(2) + NADPH  (intracellular)
   Genes: Dd703_1268 or Dd703_1333 or Dd703_1334 or Dd703_1335 or Dd703_2517 or Dd703_2518 or Dd703_2519 or MetaCyc_GHJU_1299_MONOMER or MetaCyc_GHJU_1365_MONOMER or MetaCyc_GHJU_1366_MONOMER or MetaCyc_GHJU_2563_MONOMER or MetaCyc_GHJU_2564_MONOMER

16. phosphate:oxaloacetate carboxy-lyase (adding phosphate;phosphoenolpyruvate-forming), EC 4.1.1.31
   H(+) + oxaloacetate + phosphate <-> CO(2) + H2O + phosphoenolpyruvate  (intracellular)
   Genes: Dd703_0190 or Dd703_0326

17. pyruvate:ferredoxin 2-oxidoreductase (CoA-acetylating), EC 1.2.7.-, 1.2.7.1
   H(+) + CO(2) + reduced ferredoxin + acetyl-CoA(4-) <-> CoA + oxidized ferredoxin + pyruvate  (intracellular)
   Genes: Dd703_0674 or Dd703_0675 or Dd703_0676 or Dd703_2243 or Dd703_0490 or Dd703_3250 or MetaCyc_GHJU_501_MONOMER or MetaCyc_GHJU_3313_MONOMER

18. 2-oxoglutarate:ferredoxin oxidoreductase (decarboxylating), EC 1.2.7.3
   2 H(+) + CO(2) + 2 reduced ferredoxin + succinyl-CoA(5-) <-> CoA + 2 oxidized ferredoxin + 2-oxoglutarate  (intracellular)
   Genes: Dd703_0676 or Dd703_1144 or Dd703_1145

19. ATP:pyruvate,water phosphotransferase, EC 2.7.9.2
   H2O + pyruvate + ATP <-> 2 H(+) + AMP + phosphoenolpyruvate + phosphate  (intracellular)
   Genes: Dd703_1657 or Dd703_1664 or Dd703_2138 or MetaCyc_GHJU_1695_MONOMER

20. Pyruvate:carbon-dioxide ligase (ADP-forming), EC 6.4.1.1
   pyruvate + ATP + bicarbonate <-> H(+) + oxaloacetate + ADP + phosphate  (intracellular)

21. acetyl-CoA:oxaloacetate C-acetyltransferase [(pro-S)-carboxymethyl-forming, ADP-phosphorylating], EC 2.3.3.8, 4.1.3.6
   CoA + citrate + ATP <-> acetyl-CoA(4-) + oxaloacetate + ADP + phosphate  (intracellular)
   Genes: Dd703_1139 or Dd703_2217 or Dd703_2218 or Dd703_2219

22. Acetate:CoA ligase (AMP-forming), EC 6.2.1.1
   diphosphate(3-) + AMP + acetyl-CoA(4-) <-> CoA + acetate + ATP  (intracellular)
   Genes: Dd703_3260 or MetaCyc_GHJU_3323_MONOMER

23. ATP:acetate phosphotransferase, EC 2.7.2.1, 2.7.2.15
   acetyl phosphate(2-) + ADP <-> acetate + ATP  (intracellular)
   Genes: Dd703_2559 or MetaCyc_GHJU_2604_MONOMER

24. Acetyl-CoA:acetyl-CoA C-acetyltransferase, EC 2.3.1.16, 2.3.1.9
   CoA + acetoacetyl-CoA(4-) <-> 2 acetyl-CoA(4-)  (intracellular)
   Genes: Dd703_1373 or Dd703_1378

25. acetyl-CoA:phosphate acetyltransferase, EC 2.3.1.8
   CoA + acetyl phosphate(2-) <-> acetyl-CoA(4-) + phosphate  (intracellular)
   Genes: Dd703_2560 or MetaCyc_GHJU_2605_MONOMER

26. Acetyl-CoA:carbon-dioxide ligase (ADP-forming), EC 6.4.1.2
   H(+) + malonyl-CoA(5-) + ADP + phosphate <-> acetyl-CoA(4-) + ATP + bicarbonate  (intracellular)
   Genes: Dd703_2383 or Dd703_2574 or Dd703_2964 or Dd703_3683 or Dd703_3684 or Dd703_3292

27. citrate hydro-lyase (cis-aconitate-forming), EC 4.2.1.3, 4.2.1.4
   H2O + cis-aconitate(3-) <-> citrate  (intracellular)
   Genes: Dd703_0682 or Dd703_1697 or MetaCyc_GHJU_695_MONOMER or MetaCyc_GHJU_1737_MONOMER

28. 3-Hydroxypropionyl-CoA hydro-lyase, EC 4.2.1.116, 4.2.1.17
   H2O + acryloyl-CoA(4-) <-> 3-hydroxypropanoyl-CoA(4-)  (intracellular)
   Genes: Dd703_2597 or Dd703_3747

Genes: Dd703_3260, MetaCyc_GHJU_3323_MONOMER, Dd703_1146, Dd703_1147, Dd703_1901, Dd703_3184, MetaCyc_GHJU_1941_MONOMER, Dd703_0682, Dd703_1697, MetaCyc_GHJU_695_MONOMER, MetaCyc_GHJU_1737_MONOMER, Dd703_3365, Dd703_2597, Dd703_3747, MetaCyc_GHJU_1401_MONOMER, Dd703_1373, Dd703_1378, Dd703_1893, Dd703_2560, MetaCyc_GHJU_2605_MONOMER, Dd703_2559, MetaCyc_GHJU_2604_MONOMER, Dd703_2060, Dd703_0190, Dd703_0326, Dd703_1657, Dd703_1664, Dd703_2138, MetaCyc_GHJU_1695_MONOMER, Dd703_2383, Dd703_2574, Dd703_2964, Dd703_3683, Dd703_3684, Dd703_3292, Dd703_0468, Dd703_0469, Dd703_0470, Dd703_0471, Dd703_1140, Dd703_1141, Dd703_1142, Dd703_1143, Dd703_3126, Dd703_3181, Dd703_3789, MetaCyc_GHJU_3883_MONOMER, Dd703_2658, MetaCyc_GHJU_2704_MONOMER, Dd703_1063, Dd703_2130, Dd703_3707, Dd703_0674, Dd703_0675, Dd703_0676, Dd703_2243, Dd703_0490, Dd703_3250, MetaCyc_GHJU_501_MONOMER, MetaCyc_GHJU_3313_MONOMER, Dd703_1139, Dd703_2217, Dd703_2218, Dd703_2219, Dd703_1144, Dd703_1145, Dd703_1268, Dd703_1333, Dd703_1334, Dd703_1335, Dd703_2517, Dd703_2518, Dd703_2519, MetaCyc_GHJU_1299_MONOMER, MetaCyc_GHJU_1365_MONOMER, MetaCyc_GHJU_1366_MONOMER, MetaCyc_GHJU_2563_MONOMER, MetaCyc_GHJU_2564_MONOMER

Subsystem: Carbon fixation pathways in prokaryotes